# ABC transporters - Mycoplasma haemofelis Ohio2
KEGG pathway mhf02010
Organism: Mycoplasma haemofelis Ohio2 (Prokaryotes > Bacteria > Mycoplasmatota > Mycoplasma)
The steps and any description are KEGG's general ones. This genome's genes are matched to them by orthology.
Only part of this genome's gene assignments is listed here.
Class: Environmental Information Processing > Membrane transport

The ATP-binding cassette (ABC) transporters form one of the largest known protein families, and are widespread in bacteria, archaea, and eukaryotes. They couple ATP hydrolysis to active transport of a wide variety of substrates such as ions, sugars, lipids, sterols, peptides, proteins, and drugs. The structure of a prokaryotic ABC transporter usually consists of three components; typically two integral membrane proteins each having six transmembrane segments, two peripheral proteins that bind and hydrolyze ATP, and a periplasmic (or lipoprotein) substrate-binding protein. Many of the genes for the three components form operons as in fact observed in many bacterial and archaeal genomes. On the other hand, in a typical eukaryotic ABC transporter, the membrane spanning protein and the ATP-binding protein are fused, forming a multi-domain protein with the membrane-spanning domain (MSD) and the nucleotide-binding domain (NBD).

Interactions and regulation (reference wiring, genes placed by orthology):
  Orthophosphate is linked to the complex of pstB + pstA + MHF_0027 [pstS] (relation type not given).
  Spermidine/Putrescine is linked to the complex of potA + potB + potC + potD (relation type not given).
  Biotin is linked to the complex of cbiQ + cbiO1 + cbiO2 (relation type not given).

Genes:
  pstB (MHF_1179): phosphate transport system ATP-binding protein [K02036; EC 7.3.2.1]
  pstA (MHF_1180): phosphate transport system permease protein [K02037, K02038]
  MHF_0027: phosphate transport system substrate-binding protein [K02040]
  potD (MHF_1585): spermidine/putrescine transport system substrate-binding protein [K11069]
  potC (MHF_1586): spermidine/putrescine transport system permease protein [K11070]
  potB (MHF_1587): spermidine/putrescine transport system permease protein [K11071]
  potA (MHF_1588): spermidine/putrescine transport system ATP-binding protein [K11072; EC 7.6.2.11]
  cbiQ (MHF_0125): energy-coupling factor transport system permease protein [K16785]
  cbiO1 (MHF_0123): energy-coupling factor transport system ATP-binding protein [K16786; EC 7.-.-.-]
  cbiO2 (MHF_0124): energy-coupling factor transport system ATP-binding protein [K16787; EC 7.-.-.-]
